One subsystem of bin7.mdl (vicru93/Community-scale-metabolic-modelling-in-AD), a genome-scale metabolic model of an organism or community that the file does not name: 8 reactions and 11 genes.
The model file names no subsystems; reactions are grouped by the subsystem or pathway that their identifiers have in BiGG, VMH, KEGG or MetaCyc, so a group may be only a fragment of its pathway.

1. (R)-4'-Phosphopantothenate:L-cysteine ligase, EC 6.3.2.5
   CTP + L-Cysteine + 4-phosphopantothenate => PPi + CMP + 2 H+ + (R)-4'-Phosphopantothenoyl-L-cysteine  (cytosol)
   Genes: bin7.fa_assembly.RAST.CDS.1589
   Rhea 19400, 19398; KEGG R04231; MetaNetX MNXR103119

2. N-[(R)-4'-Phosphopantothenoyl]-L-cysteine carboxy-lyase, EC 4.1.1.36
   H+ + (R)-4'-Phosphopantothenoyl-L-cysteine => CO2 + Phosphopantetheine  (cytosol)
   Genes: bin7.fa_assembly.RAST.CDS.1589
   Rhea 16796, 16794; KEGG R03269; MetaNetX MNXR103098, MNXR138714

3. ATP:pantetheine-4'-phosphate adenylyltransferase, EC 2.7.7.3
   ATP + Phosphopantetheine => PPi + Dephospho-CoA  (cytosol)
   Genes: bin7.fa_assembly.RAST.CDS.136_mRNA and bin7.fa_assembly.RAST.CDS.136
   Rhea 19804, 19802; KEGG R03035; MetaNetX MNXR141973, MNXR138056

4. ATP:dephospho-CoA 3'-phosphotransferase, EC 2.7.1.24
   ATP + Dephospho-CoA => ADP + CoA + H+  (cytosol)
   Genes: bin7.fa_assembly.RAST.CDS.309 and bin7.fa_assembly.RAST.CDS.309_mRNA
   Rhea 18246, 18248; KEGG R00130; MetaNetX MNXR97762

5. (R)-4'-Phosphopantothenate:L-cysteine ligase, EC 6.3.2.5, 6.3.2.51
   ATP + L-Cysteine + 4-phosphopantothenate => PPi + AMP + 2 H+ + (R)-4'-Phosphopantothenoyl-L-cysteine  (cytosol)
   Genes: bin7.fa_assembly.RAST.CDS.1589
   Rhea 25157, 25159; KEGG R04230; MetaNetX MNXR103120

6. 2,3-Dihydroxy-3-methylbutanoate:NADP+ oxidoreductase (isomerizing), EC 1.1.1.86
   NADPH + H+ + ALCTT <=> NADP + 2,3-Dihydroxy-isovalerate  (cytosol)
   Genes: bin7.fa_assembly.RAST.CDS.868 and bin7.fa_assembly.RAST.CDS.1606
   KEGG R03051; MetaNetX MNXR107913

7. 2,3-Dihydroxy-3-methylbutanoate hydro-lyase, EC 4.2.1.9
   2,3-Dihydroxy-isovalerate => H2O + 3-Methyl-2-oxobutanoate  (cytosol)
   Genes: bin7.fa_assembly.RAST.CDS.829_mRNA and bin7.fa_assembly.RAST.CDS.1608_mRNA and bin7.fa_assembly.RAST.CDS.1608 and bin7.fa_assembly.RAST.CDS.829
   Rhea 20939, 24810; KEGG R01209; MetaNetX MNXR106867

8. CoA:apo-[acyl-carrier-protein] pantetheinephosphotransferase, EC 2.7.8.-, 2.7.8.7
   CoA + apo-ACP => Adenosine 3-5-bisphosphate + ACP  (cytosol)
   Rhea 12071; KEGG R01625; MetaNetX MNXR95403, MNXR107095

Genes: bin7.fa_assembly.RAST.CDS.1589, bin7.fa_assembly.RAST.CDS.829_mRNA, bin7.fa_assembly.RAST.CDS.1608_mRNA, bin7.fa_assembly.RAST.CDS.1608, bin7.fa_assembly.RAST.CDS.829, bin7.fa_assembly.RAST.CDS.309, bin7.fa_assembly.RAST.CDS.309_mRNA, bin7.fa_assembly.RAST.CDS.136_mRNA, bin7.fa_assembly.RAST.CDS.136, bin7.fa_assembly.RAST.CDS.868, bin7.fa_assembly.RAST.CDS.1606

Subsystem: Pantothenate and CoA biosynthesis